Achromobacter xylosoxidans GCA_001298915.1 (cristalzucsd/Achromobacter_xylosoxidans): Cofactor and Prosthetic Group Biosynthesis (part 1 of 2)
Organism: Achromobacter xylosoxidans
188 reactions and 154 genes.
The model file names no subsystems; reactions are grouped by the subsystem or pathway that their identifiers have in BiGG, VMH, KEGG or MetaCyc, so a group may be only a fragment of its pathway.

- D-Ribulose 5-phosphate => H+ + 3,4-dihydroxy-2-butanone 4-phosphate + Formate in the cytoplasm. 3,4-Dihydroxy-2-butanone-4-phosphate synthase (EC 4.1.99.12), encoded by G_CUI55028__46__1 [CUI55028.1] or G_CUI96033__46__1 [CUI96033.1].
- 4-(1-D-Ribitylamino)-5-aminouracil + 3,4-dihydroxy-2-butanone 4-phosphate => 6,7-Dimethyl-8-(1-D-ribityl)lumazine + Phosphate + 2 H2O in the cytoplasm. Riboflavin synthase (EC 2.5.1.9, 2.5.1.78), encoded by G_CUI91154__46__1 [CUI91154.1] or G_CUI55016__46__1 [CUI55016.1].
- 2 6,7-Dimethyl-8-(1-D-ribityl)lumazine => 4-(1-D-Ribitylamino)-5-aminouracil + Riboflavin in the cytoplasm. Riboflavin synthase (EC 2.5.1.9), encoded by G_CUI91154__46__1 [CUI91154.1].
- ATP + Riboflavin => H+ + ADP + FMN in the cytoplasm. Riboflavin kinase (EC 2.7.1.26), encoded by G_CUI63759__46__1 [CUI63759.1].
- H+ + ATP + FMN => Diphosphate + FAD in the cytoplasm. FMN adenylyltransferase (EC 2.7.7.2), encoded by G_CUI63759__46__1 [CUI63759.1].
- H+ + FMN + NADH => NAD+ + Reduced FMN in the cytoplasm. FMN reductase (EC 1.5.1.41, 1.5.1.42, 1.5.1.36, 1.5.1.39, 1.5.1.-), encoded by G_CUJ36629__46__1 [CUJ36629.1] or G_CUJ24488__46__1 [CUJ24488.1].
- H+ + FMN + NADPH => NADP+ + Reduced FMN in the cytoplasm. FMN reductase (EC 1.5.1.38, 1.5.1.39, 1.5.1.-), encoded by G_CUJ24488__46__1 [CUJ24488.1].
- H+ + Riboflavin + NADPH => NADP+ + Reduced riboflavin in the cytoplasm. Flavin reductase (EC 1.5.1.41, 1.5.1.30), encoded by G_CUJ36629__46__1 [CUJ36629.1] or G_CUI52745__46__1 [CUI52745.1].
- H+ + Riboflavin + NADH => NAD+ + Reduced riboflavin in the cytoplasm. Flavin reductase (NAD) (EC 1.5.1.41, 1.5.1.36), encoded by G_CUJ36629__46__1 [CUJ36629.1].
- H+ + NADPH + Oxidized glutathione <=> 2 Reduced glutathione + NADP+ in the cytoplasm. Glutathione oxidoreductase (EC 1.8.1.7), encoded by G_CUI88321__46__1 [CUI88321.1].
- Reduced glutathione + Formaldehyde <=> Hydroxymethylglutathione in the cytoplasm. Formaldehyde glutathione ligase (spontaneous) (EC 4.4.1.22), spontaneous (no gene).
- NAD+ + Hydroxymethylglutathione <=> H+ + S-Formylglutathione + NADH in the cytoplasm. Formaldehyde dehydrogenase (EC 1.1.1.284), encoded by G_CUJ00305__46__1 [CUJ00305.1].
- H2O + S-Formylglutathione => H+ + Reduced glutathione + Formate in the cytoplasm. S-Formylglutathione hydralase (EC 3.1.2.12), encoded by G_CUI99124__46__1 [CUI99124.1] or G_CUI99124__46__1 [CUI99124.1].
- NAD+ + H2O => 2 H+ + NMN + AMP in the cytoplasm. NAD diphosphatase (EC 3.6.1.22, 3.6.1.9), encoded by G_CUI35616__46__1 [CUI35616.1].
- H2O + NMN => Ammonium + Nicotinate D-ribonucleotide in the cytoplasm. Nicotinamide-nucleotide amidase (EC 3.5.1.42), encoded by G_CUI70510__46__1 [CUI70510.1] or G_CUI54950__46__1 [CUI54950.1].
- ATP + 4-Amino-5-hydroxymethyl-2-methylpyrimidine => H+ + 4-Amino-2-methyl-5-phosphomethylpyrimidine + ADP in the cytoplasm. Hydroxymethylpyrimidine kinase (ATP) (EC 2.7.1.49), encoded by G_CUJ21873__46__1 [CUJ21873.1] or G_CUJ38683__46__1 [CUJ38683.1].
- 4-Amino-2-methyl-5-phosphomethylpyrimidine + ATP => ADP + 2-Methyl-4-amino-5-hydroxymethylpyrimidine diphosphate in the cytoplasm. Phosphomethylpyrimidine kinase (EC 2.7.4.7), encoded by G_CUJ21873__46__1 [CUJ21873.1] or G_CUJ38683__46__1 [CUJ38683.1].
- H+ + 2-Methyl-4-amino-5-hydroxymethylpyrimidine diphosphate + 4-Methyl-5-(2-phosphoethyl)-thiazole => Diphosphate + Thiamin monophosphate in the cytoplasm. Thiamine-phosphate diphosphorylase (EC 2.5.1.3), encoded by G_CUJ38702__46__1 [CUJ38702.1].
- ATP + Thiamin monophosphate => Thiamine diphosphate + ADP in the cytoplasm. Thiamine-phosphate kinase (EC 2.7.4.16), encoded by G_CUI54982__46__1 [CUI54982.1].
- H2O + 2-Methyl-4-amino-5-hydroxymethylpyrimidine diphosphate => H+ + 4-Amino-2-methyl-5-phosphomethylpyrimidine + Phosphate in the cytoplasm. 2-Methyl-4-amino-5-hydroxymethylpyrimidine diphosphatase, encoded by G_CUI90079__46__1 [CUI90079.1].
- NAD+ + ATP => H+ + ADP + NADP+ in the cytoplasm. NAD kinase (EC 2.7.1.23), encoded by G_CUI40127__46__1 [CUI40127.1].
- Chorismate => Isochorismate in the cytoplasm. Isochorismate synthase (EC 5.4.4.2), encoded by G_CUI42014__46__1 [CUI42014.1].
- Isochorismate + H2O => Pyruvate + 2,3-Dihydro-2,3-dihydroxybenzoate in the cytoplasm. Isochorismatase (EC 3.3.2.1), encoded by G_CUJ38789__46__1 [CUJ38789.1] or G_CUI41361__46__1 [CUI41361.1] or G_CUI66024__46__1 [CUI66024.1].
- H+ + Glyceraldehyde 3-phosphate + Pyruvate => 1-deoxy-D-xylulose 5-phosphate + CO2 in the cytoplasm. 1-deoxy-D-xylulose 5-phosphate synthase (EC 2.2.1.7), encoded by G_CUI28955__46__1 [CUI28955.1].
- H+ + 1-deoxy-D-xylulose 5-phosphate + NADPH => 2-C-methyl-D-erythritol 4-phosphate + NADP+ in the cytoplasm. 1-deoxy-D-xylulose reductoisomerase (EC 1.1.1.267), encoded by G_CUI76272__46__1 [CUI76272.1].
- H+ + CTP + 2-C-methyl-D-erythritol 4-phosphate => 4-(cytidine 5'-diphospho)-2-C-methyl-D-erythritol + Diphosphate in the cytoplasm. 2-C-methyl-D-erythritol 4-phosphate cytidylyltransferase (EC 2.7.7.60), encoded by G_CUI35867__46__1 [CUI35867.1].
- 4-(cytidine 5'-diphospho)-2-C-methyl-D-erythritol + ATP => H+ + 2-phospho-4-(cytidine 5'-diphospho)-2-C-methyl-D-erythritol + ADP in the cytoplasm. 4-(cytidine 5'-diphospho)-2-C-methyl-D-erythritol kinase (EC 2.7.1.148), encoded by G_CUI55657__46__1 [CUI55657.1].
- 2-phospho-4-(cytidine 5'-diphospho)-2-C-methyl-D-erythritol => 2-C-methyl-D-erythritol 2,4-cyclodiphosphate + CMP in the cytoplasm. 2-C-methyl-D-erythritol 2,4-cyclodiphosphate synthase (EC 4.6.1.12), encoded by G_CUI35846__46__1 [CUI35846.1].
- 2 Flavodoxin reduced + H+ + 2-C-methyl-D-erythritol 2,4-cyclodiphosphate => H2O + 2 Flavodoxin semi oxidized + 1-hydroxy-2-methyl-2-(E)-butenyl 4-diphosphate in the cytoplasm. 2C-methyl-D-erythritol 2,4 cyclodiphosphate dehydratase, encoded by G_CUJ36946__46__1 [CUJ36946.1].
- H+ + 1-hydroxy-2-methyl-2-(E)-butenyl 4-diphosphate + NADH => NAD+ + H2O + Dimethylallyl diphosphate in the cytoplasm. 1-hydroxy-2-methyl-2-(E)-butenyl 4-diphosphate reductase (dmpp) (EC 1.17.1.2), encoded by G_CUI29761__46__1 [CUI29761.1].
- Isopentenyl diphosphate + Dimethylallyl diphosphate => Geranyl diphosphate + Diphosphate in the cytoplasm. Dimethylallyltranstransferase (EC 2.5.1.1), encoded by G_CUI28975__46__1 [CUI28975.1] or G_CUJ07477__46__1 [CUJ07477.1].
- Geranyl diphosphate + Isopentenyl diphosphate => Diphosphate + Farnesyl diphosphate in the cytoplasm. Geranyltranstransferase (EC 2.5.1.10), encoded by G_CUI28975__46__1 [CUI28975.1].
- Farnesyl diphosphate + 8 Isopentenyl diphosphate => 8 Diphosphate + Undecaprenyl diphosphate in the cytoplasm. Undecaprenyl diphosphate synthase (EC 2.5.1.31), encoded by G_CUI76247__46__1 [CUI76247.1].
- Farnesyl diphosphate + H2O + Protoheme => Diphosphate + Heme O in the cytoplasm. Heme O synthase (EC 2.5.1.-), encoded by G_CUI99387__46__1 [CUI99387.1].
- Farnesyl diphosphate + 5 Isopentenyl diphosphate => All-trans-Octaprenyl diphosphate + 5 Diphosphate in the cytoplasm. Octaprenyl pyrophosphate synthase (EC 2.5.1.90), encoded by G_CUJ07477__46__1 [CUJ07477.1].
- 4-Hydroxybenzoate + All-trans-Octaprenyl diphosphate => Diphosphate + 3-Octaprenyl-4-hydroxybenzoate in the cytoplasm. Hydroxybenzoate octaprenyltransferase (EC 2.5.1.39), encoded by G_CUJ03238__46__1 [CUJ03238.1].
- H+ + 3-Octaprenyl-4-hydroxybenzoate => 2-Octaprenylphenol + CO2 in the cytoplasm. Octaprenyl-hydroxybenzoate decarboxylase (EC 4.1.1.98), encoded by G_CUJ33627__46__1 [CUJ33627.1].
- NAD+ + 2 ATP + 2-Octaprenylphenol + 3 H2O => 3 H+ + 2 ADP + 2 Phosphate + 2-Octaprenyl-6-hydroxyphenol + NADH in the cytoplasm. 2-Octaprenylphenol hydroxylase (anaerobic), no gene assigned.
- S-Adenosyl-L-methionine + 2-Octaprenyl-6-hydroxyphenol => H+ + S-Adenosyl-L-homocysteine + 2-Octaprenyl-6-methoxyphenol in the cytoplasm. 2-octaprenyl-6-hydroxyphenol methylase (EC 2.1.1.222), encoded by G_CUI31068__46__1 [CUI31068.1].
- H+ + O2 + 2-Octaprenyl-6-methoxyphenol + NADPH => NADP+ + H2O + 2-Octaprenyl-6-methoxy-1,4-benzoquinol in the cytoplasm. 2-octaprenyl-6-methoxyphenol hydroxylase (NADPH), encoded by G_CUI40990__46__1 [CUI40990.1].
- S-Adenosyl-L-methionine + 2-Octaprenyl-6-methoxy-1,4-benzoquinol => H+ + S-Adenosyl-L-homocysteine + 2-Octaprenyl-3-methyl-6-methoxy- 1,4-benzoquinol in the cytoplasm. 2-Octaprenyl-6-methoxy-benzoquinol methylase (EC 2.1.1.201), encoded by G_CUJ21972__46__1 [CUJ21972.1].
- H+ + O2 + NADPH + 2-Octaprenyl-3-methyl-6-methoxy- 1,4-benzoquinol => NADP+ + 2-Octaprenyl-3-methyl-5-hydroxy-6-methoxy-1,4-benzoquinol + H2O in the cytoplasm. 2-Octaprenyl-3-methyl-6-methoxy-1,4-benzoquinol hydroxylase (NADPHl), encoded by G_CUJ23784__46__1 [CUJ23784.1].
- S-Adenosyl-L-methionine + 2-Octaprenyl-3-methyl-5-hydroxy-6-methoxy-1,4-benzoquinol => H+ + Ubiquinol-8 + S-Adenosyl-L-homocysteine in the cytoplasm. 3-Dimethylubiquinonol 3-methyltransferase (EC 2.1.1.64), encoded by G_CUI31068__46__1 [CUI31068.1].
- H+ + O2 + 2-Octaprenylphenol + NADPH => NADP+ + H2O + 2-Octaprenyl-6-hydroxyphenol in the cytoplasm. 2-Octaprenylphenol hydroxylase (NADPH), encoded by G_CUJ23784__46__1 [CUJ23784.1].
- H+ + 1-hydroxy-2-methyl-2-(E)-butenyl 4-diphosphate + NADH => NAD+ + H2O + Isopentenyl diphosphate in the cytoplasm. 1-hydroxy-2-methyl-2-(E)-butenyl 4-diphosphate reductase (ipdp) (EC 1.17.1.2), encoded by G_CUI29761__46__1 [CUI29761.1].
- IscS with bound sulfur + H+ + 1-deoxy-D-xylulose 5-phosphate + ATP + Dehydroglycine + NADPH => Diphosphate + NADP+ + 2 H2O + 4-Methyl-5-(2-phosphoethyl)-thiazole + AMP + IscS sulfur acceptor protein + CO2 in the cytoplasm. Thiazole phosphate synthesis, encoded by G_CUI62694__46__1 [CUI62694.1] and G_CUJ07263__46__1 [CUJ07263.1].
- L-Cysteine + IscS sulfur acceptor protein => IscS with bound sulfur + L-Alanine in the cytoplasm. ISC Cysteine desulfuration, encoded by G_CUI62694__46__1 [CUI62694.1].
- Pyridoxal 5'-phosphate + L-Alanine => Pyridoxamine 5'-phosphate + Pyruvate in the cytoplasm. Alanine transaminase, encoded by G_CUI95398__46__1 [CUI95398.1] or G_CUI33748__46__1 [CUI33748.1] or G_CUJ30612__46__1 [CUJ30612.1].
- Pyridoxamine 5'-phosphate + H2O => Pyridoxamine + Phosphate in the cytoplasm. Hypothetical enyme (EC 3.1.3.74), encoded by G_CUJ06043__46__1 [CUJ06043.1].
- Pyridoxamine + ATP => H+ + ADP + Pyridoxamine 5'-phosphate in the cytoplasm. Pyridoxamine kinase (EC 2.7.1.35), encoded by G_CUI68410__46__1 [CUI68410.1].
- Pimeloyl-[acyl-carrier protein] + L-Alanine => 8-Amino-7-oxononanoate + CO2 + Acyl carrier protein in the cytoplasm. 8-amino-7-oxononanoate synthase (EC 2.3.1.47), encoded by G_CUJ27746__46__1 [CUJ27746.1].
- S-Adenosyl-L-methionine + 8-Amino-7-oxononanoate <=> 7,8-Diaminononanoate + S-Adenosyl-4-methylthio-2-oxobutanoate in the cytoplasm. Adenosylmethionine-8-amino-7-oxononanoate transaminase (EC 2.6.1.62), encoded by G_CUJ27730__46__1 [CUJ27730.1].
- ATP + 7,8-Diaminononanoate + CO2 => 3 H+ + ADP + Phosphate + Dethiobiotin in the cytoplasm. Dethiobiotin synthase (EC 6.3.3.3), encoded by G_CUJ27797__46__1 [CUJ27797.1].
- S-Adenosyl-L-methionine + [2Fe-2S] iron-sulfur cluster + Dethiobiotin => H+ + L-Methionine + 5'-Deoxyadenosine + [2Fe-1S] desulfurated iron-sulfur cluster + Biotin in the cytoplasm. Biotin synthase, encoded by G_CUJ35419__46__1 [CUJ35419.1].
- SufSE with bound sulfur + ATP + H2O + [2Fe-1S] desulfurated iron-sulfur cluster + SufBCD scaffold complex => 5 H+ + SufBCD with bound [2Fe-2S] cluster + ADP + Phosphate + SufSE sulfur acceptor complex in the cytoplasm. SUF [2Fe-2S] regeneration, encoded by G_CUJ34097__46__1 [CUJ34097.1].
- 4 H+ + SufBCD with bound [2Fe-2S] cluster => SufBCD scaffold complex + [2Fe-2S] iron-sulfur cluster in the cytoplasm. SUF [2Fe-2S] Transfer, encoded by G_CUI62649__46__1 [CUI62649.1].
- L-Cysteine + SufSE sulfur acceptor complex => SufSE with bound sulfur + L-Alanine in the cytoplasm. SUF Cysteine desulfuration, encoded by G_CUI28667__46__1 [CUI28667.1].
- IscS with bound sulfur + [2Fe-1S] desulfurated iron-sulfur cluster + IscU scaffold protein => IscU with bound [2Fe-2S] cluster + 4 H+ + IscS sulfur acceptor protein in the cytoplasm. ISC [2Fe-2S] regeneration, encoded by G_CUI62694__46__1 [CUI62694.1] and G_CUI62670__46__1 [CUI62670.1].
- IscU with bound [2Fe-2S] cluster + 2 IscS with bound sulfur + FADH2 + 2 Fe2+ => 6 H+ + IscU with two bound [2Fe-2S] clusters + 2 IscS sulfur acceptor protein + FAD in the cytoplasm. ISC [2Fe-2S] Synthesis II, encoded by G_CUI62694__46__1 [CUI62694.1] and G_CUI62670__46__1 [CUI62670.1].
- 2 H+ + FADH2 + IscU with two bound [2Fe-2S] clusters => IscU with bound [4Fe-4S] cluster + FAD in the cytoplasm. ISC [4Fe-4S] Reduction, encoded by G_CUI62670__46__1 [CUI62670.1].
- 4 H+ + IscU with bound [4Fe-4S] cluster => IscU scaffold protein + [4Fe-4S] iron-sulfur cluster in the cytoplasm. ISC [4Fe-4S] Transfer, encoded by G_CUI62649__46__1 [CUI62649.1] and G_CUI62670__46__1 [CUI62670.1].
- Octanoate (protein bound) + H+ + NAD+ + 2 S-Adenosyl-L-methionine + [4Fe-4S] iron-sulfur cluster => 2 L-Methionine + 2 5'-Deoxyadenosine + 2 Fe2+ + Lipoate (protein bound) + [2Fe-2S] iron-sulfur cluster + NADH in the cytoplasm. Lipoate synthase, encoded by G_CUJ04422__46__1 [CUJ04422.1].
- 5'-Deoxyadenosine + H2O => 5'-deoxyribose + Adenine in the cytoplasm. 5'-deoxyadenosine nuclosidase, no gene assigned.
- Protoporphyrin + Fe2+ => 2 H+ + Protoheme in the cytoplasm. Ferrochelatase (EC 4.99.1.1), encoded by G_CUI40081__46__1 [CUI40081.1].
- Fe2+ + [3Fe-4S] damaged iron-sulfur cluster => [4Fe-4S] iron-sulfur cluster in the cytoplasm. Iron-sulfur cluster repair, no gene assigned.
- 2 H+ + Hydrogen peroxide + 2 [4Fe-4S] iron-sulfur cluster => 2 Iron (Fe3+) + 2 H2O + 2 [3Fe-4S] damaged iron-sulfur cluster in the cytoplasm. Iron-sulfur cluster damage (peroxide, spontaneous), spontaneous (no gene).
- FADH2 + 2 Iron (Fe3+) => 2 H+ + 2 Fe2+ + FAD in the cytoplasm. Fe(III) reduction, encoded by G_CUJ36629__46__1 [CUJ36629.1].
- Fe2+ + Sirohydrochlorin => 3 H+ + Siroheme in the cytoplasm. Sirohydrochlorin ferrochelatase (EC 4.99.1.4), encoded by G_CUJ33458__46__1 [CUJ33458.1].
- 2 IscS with bound sulfur + FADH2 + 2 Fe2+ + IscU scaffold protein => IscU with bound [2Fe-2S] cluster + 6 H+ + 2 IscS sulfur acceptor protein + FAD in the cytoplasm. ISC [2Fe-2S] Synthesis, encoded by G_CUI62694__46__1 [CUI62694.1] and G_CUI62670__46__1 [CUI62670.1].
- IscU with bound [2Fe-2S] cluster + 4 H+ => [2Fe-2S] iron-sulfur cluster + IscU scaffold protein in the cytoplasm. ISC [2Fe-2S] Transfer, encoded by G_CUI62649__46__1 [CUI62649.1] and G_CUI62670__46__1 [CUI62670.1].
- 2 H+ + 2 Nitric oxide + 2 [4Fe-4S] iron-sulfur cluster => Nitrous oxide + 2 Iron (Fe3+) + H2O + 2 [3Fe-4S] damaged iron-sulfur cluster in the cytoplasm. Iron-sulfur cluster damage (nitrous oxide, spontaneous), spontaneous (no gene).
- IscS with bound sulfur + MoaD Protein with bound AMP + NADH => NAD+ + MoaD Protein with thiocarboxylate + AMP + IscS sulfur acceptor protein in the cytoplasm. MoaD sulfuration (nadh, assumed), encoded by G_CUJ35297__46__1 [CUJ35297.1] and G_CUI62694__46__1 [CUI62694.1].
- Cyclic pyranopterin monophosphate + Copper + 2 MoaD Protein with thiocarboxylate => 5 H+ + Molybdopterin + 2 MoaD Protein with carboxylate in the cytoplasm. Molybdopterin synthase, encoded by G_CUI42131__46__1 [CUI42131.1].
- H+ + ATP + MoaD Protein with carboxylate => MoaD Protein with bound AMP + Diphosphate in the cytoplasm. Molybdopterin synthase sulfurylase, encoded by G_CUJ07263__46__1 [CUJ07263.1].
- H+ + Molybdopterin + ATP => Adenylated molybdopterin + Diphosphate in the cytoplasm. Molybdopterin adenylyltransferase (EC 2.7.7.75), encoded by G_CUI50819__46__1 [CUI50819.1].
- 2 H+ + Adenylated molybdopterin + Molybdate => Copper + H2O + AMP + Molybdenum cofactor in the cytoplasm. Molybdenum cofactor synthase, encoded by G_CUJ35240__46__1 [CUJ35240.1].
- Adenylated molybdopterin + Molybdenum cofactor => Bis-molybdenum cofactor + Copper + AMP in the cytoplasm. Bis-molybdenum cofactor synthase, encoded by G_CUJ35240__46__1 [CUJ35240.1].
- H+ + Bis-molybdenum cofactor + GTP => Bis-molybdopterin mono-guanine dinucleotide + Diphosphate in the cytoplasm. Bis-molybdopterin guanine dinucleotide synthase (single GDP), encoded by (G_CUJ11927__46__1 [CUJ11927.1] and G_CUJ35221__46__1 [CUJ35221.1]) or G_CUJ35221__46__1 [CUJ35221.1].
- H+ + Bis-molybdopterin mono-guanine dinucleotide + GTP => Bis-molybdopterin guanine dinucleotide + Diphosphate in the cytoplasm. Bis-molybdopterin guanine dinucleotide synthase, encoded by (G_CUJ11927__46__1 [CUJ11927.1] and G_CUJ35221__46__1 [CUJ35221.1]) or G_CUJ35221__46__1 [CUJ35221.1].
- H+ + GTP + Molybdenum cofactor => Molybdopterin guanine dinucleotide + Diphosphate in the cytoplasm. Molybdopterin guanine dinucleotide synthase, encoded by (G_CUJ11927__46__1 [CUJ11927.1] and G_CUJ35221__46__1 [CUJ35221.1]) or G_CUJ35221__46__1 [CUJ35221.1].
- H+ + CTP + Molybdenum cofactor => Diphosphate + Molybdopterin cytosine dinucleotide in the cytoplasm. Molybdopterin cytidine dinucleotide synthase, no gene assigned.
- 2 H+ + Adenylated molybdopterin + Tungstate => Tungsten binding cofactor + Copper + H2O + AMP in the cytoplasm. Tungsten pterin cofactor synthase, encoded by G_CUJ35240__46__1 [CUJ35240.1].
- Tungsten binding cofactor + Adenylated molybdopterin => Tungsten bispterin cofactor + Copper + AMP in the cytoplasm. Tungsten bispterin cofactor synthase, encoded by G_CUJ35240__46__1 [CUJ35240.1].
- H+ + Tungsten bispterin cofactor + GTP => Diphosphate + Tungsten bispterin cofactor mono-guanine dinucleotide in the cytoplasm. Tungsten bispterin guanine dinucleotide synthase (single GDP), encoded by (G_CUJ11927__46__1 [CUJ11927.1] and G_CUJ35221__46__1 [CUJ35221.1]) or G_CUJ35221__46__1 [CUJ35221.1].
- H+ + Tungsten bispterin cofactor mono-guanine dinucleotide + GTP => Tungsten bispterin cofactor guanine dinucleotide + Diphosphate in the cytoplasm. Tungsten bispterin guanine dinucleotide synthase, encoded by (G_CUJ11927__46__1 [CUJ11927.1] and G_CUJ35221__46__1 [CUJ35221.1]) or G_CUJ35221__46__1 [CUJ35221.1].
- NAD+ + O-Phospho-4-hydroxy-L-threonine + 1-deoxy-D-xylulose 5-phosphate => H+ + Phosphate + Pyridoxine 5'-phosphate + 2 H2O + NADH + CO2 in the cytoplasm. Pyridoxine 5'-phosphate synthase, encoded by G_CUI28778__46__1 [CUI28778.1] and G_CUJ27990__46__1 [CUJ27990.1].
- Pyridoxine 5'-phosphate + H2O => Pyridoxine + Phosphate in the cytoplasm. Pyridoxine 5-phosphate phosphatase (EC 3.1.3.74), encoded by G_CUJ06043__46__1 [CUJ06043.1].
- Pyridoxine + ATP => H+ + ADP + Pyridoxine 5'-phosphate in the cytoplasm. Pyridoxine kinase (EC 2.7.1.35), encoded by G_CUI68410__46__1 [CUI68410.1].
- NAD+ + Pyridoxine 5'-phosphate => Pyridoxal 5'-phosphate + H+ + NADH in the cytoplasm. Pyridoxine 5'-phosphate oxidase (anaerboic, no gene assigned.
- Pyridoxal 5'-phosphate + D-Alanine => Pyridoxamine 5'-phosphate + Pyruvate in the cytoplasm. D-alanine transaminase, encoded by G_CUJ30612__46__1 [CUJ30612.1] or G_CUI95398__46__1 [CUI95398.1] or G_CUI33748__46__1 [CUI33748.1].
- Pyridoxal 5'-phosphate + H2O => Phosphate + Pyridoxal in the cytoplasm. Pyridoxal 5-phosphate phosphatase (EC 3.1.3.74), encoded by G_CUJ06043__46__1 [CUJ06043.1].
- ATP + Pyridoxal => Pyridoxal 5'-phosphate + H+ + ADP in the cytoplasm. Pyridoxal kinase (EC 2.7.1.35), encoded by G_CUI68410__46__1 [CUI68410.1].